Formation and hydrolysis of cholesterol esters in Homo sapiens
Subsystem of blankName (saracardoso/Metabolic_Models), a genome-scale metabolic model of Homo sapiens. It holds 173 reactions and 4 genes.

- cholesterol-ester-laur + H2O -> cholesterol + H+ + lauric acid in the lysosome. MAR03538 (EC 3.1.1.13), encoded by LIPA or CEL. KEGG R02115; MetaNetX MNXR107315. Closed in the default model.
- cholesterol-ester-tridec + H2O -> cholesterol + H+ + tridecylic acid in the lysosome. MAR03539 (EC 3.1.1.13), encoded by LIPA or CEL. KEGG R02115; MetaNetX MNXR107315. Closed in the default model.
- cholesterol-ester-myrist + H2O -> cholesterol + H+ + myristic acid in the lysosome. MAR03540 (EC 3.1.1.13), encoded by LIPA or CEL. KEGG R02115; MetaNetX MNXR107315. Closed in the default model.
- cholesterol-ester-9-tetrade + H2O -> (9E)-tetradecenoic acid + cholesterol + H+ in the lysosome. MAR03541 (EC 3.1.1.13), encoded by LIPA or CEL. KEGG R02115; MetaNetX MNXR107315. Closed in the default model.
- cholesterol-ester-7-tetrade + H2O -> (7Z)-tetradecenoic acid + cholesterol + H+ in the lysosome. MAR03542 (EC 3.1.1.13), encoded by LIPA or CEL. KEGG R02115; MetaNetX MNXR107315. Closed in the default model.
- cholesterol-ester-5-tetra + H2O -> cholesterol + H+ + physeteric acid in the lysosome. MAR03543 (EC 3.1.1.13), encoded by LIPA or CEL. KEGG R02115; MetaNetX MNXR107315. Closed in the default model.
- cholesterol-ester-penta + H2O -> cholesterol + H+ + pentadecylic acid in the lysosome. MAR03544 (EC 3.1.1.13), encoded by LIPA or CEL. KEGG R02115; MetaNetX MNXR107315. Closed in the default model.
- cholesterol-ester-palm + H2O -> cholesterol + H+ + palmitate in the lysosome. MAR03545 (EC 3.1.1.13), encoded by LIPA or CEL. PMID 11230747, 8112342. KEGG R02115; MetaNetX MNXR105445, MNXR107315. Closed in the default model.
- cholesterol-ester-7-hexa + H2O -> 7-palmitoleic acid + cholesterol + H+ in the lysosome. MAR03546 (EC 3.1.1.13), encoded by LIPA or CEL. KEGG R02115; MetaNetX MNXR107315. Closed in the default model.
- cholesterol-ester-palmn + H2O -> cholesterol + H+ + palmitolate in the lysosome. MAR03547 (EC 3.1.1.13), encoded by LIPA or CEL. KEGG R02115; MetaNetX MNXR105446. Closed in the default model.
- cholesterol-ester-hepta + H2O -> cholesterol + H+ + margaric acid in the lysosome. MAR03548 (EC 3.1.1.13), encoded by LIPA or CEL. KEGG R02115; MetaNetX MNXR107315. Closed in the default model.
- cholesterol-ester-10-hepta + H2O -> (10Z)-heptadecenoic acid + cholesterol + H+ in the lysosome. MAR03549 (EC 3.1.1.13), encoded by LIPA or CEL. KEGG R02115; MetaNetX MNXR107315. Closed in the default model.
- cholesterol-ester-9-heptade + H2O -> 9-heptadecylenic acid + cholesterol + H+ in the lysosome. MAR03550 (EC 3.1.1.13), encoded by LIPA or CEL. KEGG R02115; MetaNetX MNXR107315. Closed in the default model.
- cholesterol-ester-stea + H2O -> cholesterol + H+ + stearate in the lysosome. MAR03551 (EC 3.1.1.13), encoded by LIPA or CEL. PMID 11230747, 8112342. KEGG R02115; MetaNetX MNXR107315. Closed in the default model.
- cholesterol-ester-ol + H2O -> cholesterol + H+ + oleate in the lysosome. MAR03552 (EC 3.1.1.13), encoded by LIPA or CEL. PMID 11230747, 8112342. KEGG R02115; MetaNetX MNXR105447, MNXR107315. Closed in the default model.
- cholesterol-ester-13-octade + H2O -> (13Z)-octadecenoic acid + cholesterol + H+ in the lysosome. MAR03553 (EC 3.1.1.13), encoded by LIPA or CEL. KEGG R02115; MetaNetX MNXR107315. Closed in the default model.
- cholesterol-ester-cis-vac + H2O -> cholesterol + cis-vaccenic acid + H+ in the lysosome. MAR03554 (EC 3.1.1.13), encoded by LIPA or CEL. KEGG R02115; MetaNetX MNXR107315. Closed in the default model.
- cholesterol-ester-9-octa + H2O -> cholesterol + elaidate + H+ in the lysosome. MAR03555 (EC 3.1.1.13), encoded by LIPA or CEL. KEGG R02115; MetaNetX MNXR107315. Closed in the default model.
- cholesterol-ester-7-octade + H2O -> (7Z)-octadecenoic acid + cholesterol + H+ in the lysosome. MAR03556 (EC 3.1.1.13), encoded by LIPA or CEL. KEGG R02115; MetaNetX MNXR107315. Closed in the default model.
- cholesterol-ester-6,9-octa + H2O -> (6Z,9Z)-octadecadienoic acid + cholesterol + H+ in the lysosome. MAR03557 (EC 3.1.1.13), encoded by LIPA or CEL. KEGG R02115; MetaNetX MNXR107315. Closed in the default model.
- cholesterol-ester-nanode + H2O -> cholesterol + H+ + nonadecylic acid in the lysosome. MAR03558 (EC 3.1.1.13), encoded by LIPA or CEL. KEGG R02115; MetaNetX MNXR107315. Closed in the default model.
- cholesterol-ester-eico + H2O -> cholesterol + eicosanoate + H+ in the lysosome. MAR03559 (EC 3.1.1.13), encoded by LIPA or CEL. KEGG R02115; MetaNetX MNXR107315. Closed in the default model.
- cholesterol-ester-13-eicose + H2O -> (13Z)-eicosenoic acid + cholesterol + H+ in the lysosome. MAR03560 (EC 3.1.1.13), encoded by LIPA or CEL. KEGG R02115; MetaNetX MNXR107315. Closed in the default model.
- cholesterol-ester-11-eico + H2O -> cholesterol + cis-gondoic acid + H+ in the lysosome. MAR03561 (EC 3.1.1.13), encoded by LIPA or CEL. KEGG R02115; MetaNetX MNXR107315. Closed in the default model.
- cholesterol-ester-9-eicose + H2O -> 9-eicosenoic acid + cholesterol + H+ in the lysosome. MAR03562 (EC 3.1.1.13), encoded by LIPA or CEL. KEGG R02115; MetaNetX MNXR107315. Closed in the default model.
- cholesterol-ester-8,11-eico + H2O -> 8,11-eicosadienoic acid + cholesterol + H+ in the lysosome. MAR03563 (EC 3.1.1.13), encoded by LIPA or CEL. KEGG R02115; MetaNetX MNXR107315. Closed in the default model.
- cholesterol-ester-5,8,11-eico + H2O -> cholesterol + H+ + mead acid in the lysosome. MAR03564 (EC 3.1.1.13), encoded by LIPA or CEL. KEGG R02115; MetaNetX MNXR107315. Closed in the default model.
- cholesterol-ester-heneico + H2O -> cholesterol + H+ + henicosanoic acid in the lysosome. MAR03565 (EC 3.1.1.13), encoded by LIPA or CEL. KEGG R02115; MetaNetX MNXR107315. Closed in the default model.
- cholesterol-ester-docosa + H2O -> behenic acid + cholesterol + H+ in the lysosome. MAR03566 (EC 3.1.1.13), encoded by LIPA or CEL. KEGG R02115; MetaNetX MNXR107315. Closed in the default model.
- cholesterol-ester-13-docose + H2O -> cholesterol + cis-erucic acid + H+ in the lysosome. MAR03567 (EC 3.1.1.13), encoded by LIPA or CEL. KEGG R02115; MetaNetX MNXR107315. Closed in the default model.
- cholesterol-ester-11-docose + H2O -> cholesterol + cis-cetoleic acid + H+ in the lysosome. MAR03568 (EC 3.1.1.13), encoded by LIPA or CEL. KEGG R02115; MetaNetX MNXR107315. Closed in the default model.
- cholesterol-ester-trico + H2O -> cholesterol + H+ + tricosanoic acid in the lysosome. MAR03569 (EC 3.1.1.13), encoded by LIPA or CEL. KEGG R02115; MetaNetX MNXR107315. Closed in the default model.
- cholesterol-ester-tetraco + H2O -> cholesterol + H+ + lignocerate in the lysosome. MAR03570 (EC 3.1.1.13), encoded by LIPA or CEL. KEGG R02115; MetaNetX MNXR107315. Closed in the default model.
- cholesterol-ester-15-tetra + H2O -> cholesterol + H+ + nervonic acid in the lysosome. MAR03571 (EC 3.1.1.13), encoded by LIPA or CEL. KEGG R02115; MetaNetX MNXR107315. Closed in the default model.
- cholesterol-ester-hexacosa + H2O -> cerotic acid + cholesterol + H+ in the lysosome. MAR03572 (EC 3.1.1.13), encoded by LIPA or CEL. KEGG R02115; MetaNetX MNXR107315. Closed in the default model.
- cholesterol-ester-hexecose + H2O -> cholesterol + H+ + ximenic acid in the lysosome. MAR03573 (EC 3.1.1.13), encoded by LIPA or CEL. KEGG R02115; MetaNetX MNXR107315. Closed in the default model.
- cholesterol-ester-linolen + H2O -> cholesterol + H+ + linolenate in the lysosome. MAR03574 (EC 3.1.1.13), encoded by LIPA or CEL. KEGG R02115; MetaNetX MNXR107315. Closed in the default model.
- cholesterol-ester-6,9,12,15-octa + H2O -> cholesterol + H+ + stearidonic acid in the lysosome. MAR03575 (EC 3.1.1.13), encoded by LIPA or CEL. KEGG R02115; MetaNetX MNXR107315. Closed in the default model.
- cholesterol-ester-8,11,14,17-eico + H2O -> cholesterol + H+ + omega-3-arachidonic acid in the lysosome. MAR03576 (EC 3.1.1.13), encoded by LIPA or CEL. KEGG R02115; MetaNetX MNXR107315. Closed in the default model.
- cholesterol-ester-5,8,11,14,17-eico + H2O -> cholesterol + EPA + H+ in the lysosome. MAR03577 (EC 3.1.1.13), encoded by LIPA or CEL. KEGG R02115; MetaNetX MNXR107315. Closed in the default model.
- cholesterol-ester-7,10,13,16,19-docosa + H2O -> cholesterol + DPA + H+ in the lysosome. MAR03578 (EC 3.1.1.13), encoded by LIPA or CEL. KEGG R02115; MetaNetX MNXR107315. Closed in the default model.
- cholesterol-ester-9,12,15,18,21-tetra + H2O -> (9Z,12Z,15Z,18Z,21Z)-TPA + cholesterol + H+ in the lysosome. MAR03579 (EC 3.1.1.13), encoded by LIPA or CEL. KEGG R02115; MetaNetX MNXR107315. Closed in the default model.
- cholesterol-ester-6,9,12,15,18,21-tetra + H2O -> (6Z,9Z,12Z,15Z,18Z,21Z)-THA + cholesterol + H+ in the lysosome. MAR03580 (EC 3.1.1.13), encoded by LIPA or CEL. KEGG R02115; MetaNetX MNXR107315. Closed in the default model.
- cholesterol-ester-4,7,10,13,16,19-doco + H2O -> cholesterol + DHA + H+ in the lysosome. MAR03581 (EC 3.1.1.13), encoded by LIPA or CEL. KEGG R02115; MetaNetX MNXR107315. Closed in the default model.
- cholesterol-ester-11,14,17-eico + H2O -> (11Z,14Z,17Z)-eicosatrienoic acid + cholesterol + H+ in the lysosome. MAR03582 (EC 3.1.1.13), encoded by LIPA or CEL. KEGG R02115; MetaNetX MNXR107315. Closed in the default model.
- cholesterol-ester-13,16,19-doco + H2O -> 13,16,19-docosatrienoic acid + cholesterol + H+ in the lysosome. MAR03583 (EC 3.1.1.13), encoded by LIPA or CEL. KEGG R02115; MetaNetX MNXR107315. Closed in the default model.
- cholesterol-ester-10,13,16,19-docosa + H2O -> 10,13,16,19-docosatetraenoic acid + cholesterol + H+ in the lysosome. MAR03584 (EC 3.1.1.13), encoded by LIPA or CEL. KEGG R02115; MetaNetX MNXR107315. Closed in the default model.
- cholesterol-ester-12,15,18,21-tetracosa + H2O -> 12,15,18,21-tetracosatetraenoic acid + cholesterol + H+ in the lysosome. MAR03585 (EC 3.1.1.13), encoded by LIPA or CEL. KEGG R02115; MetaNetX MNXR107315. Closed in the default model.
- cholesterol-ester-lin + H2O -> cholesterol + H+ + linoleate in the lysosome. MAR03586 (EC 3.1.1.13), encoded by LIPA or CEL. PMID 11230747, 8112342. KEGG R02115; MetaNetX MNXR105448, MNXR107315. Closed in the default model.
- cholesterol-ester-gamma-lin + H2O -> cholesterol + gamma-linolenate + H+ in the lysosome. MAR03587 (EC 3.1.1.13), encoded by LIPA or CEL. KEGG R02115; MetaNetX MNXR107315. Closed in the default model.
- cholesterol-ester-dihomo-gamma + H2O -> cholesterol + dihomo-gamma-linolenate + H+ in the lysosome. MAR03588 (EC 3.1.1.13), encoded by LIPA or CEL. KEGG R02115; MetaNetX MNXR107315. Closed in the default model.
- cholesterol-ester-arach + H2O -> arachidonate + cholesterol + H+ in the lysosome. MAR03589 (EC 3.1.1.13), encoded by LIPA or CEL. PMID 11230747, 8112342. KEGG R02115; MetaNetX MNXR105451, MNXR107315. Closed in the default model.
- cholesterol-ester-7,10,13,16-docosa + H2O -> adrenic acid + cholesterol + H+ in the lysosome. MAR03590 (EC 3.1.1.13), encoded by LIPA or CEL. KEGG R02115; MetaNetX MNXR107315. Closed in the default model.
- cholesterol-ester-9,12,15,18-tetraco + H2O -> (9Z,12Z,15Z,18Z)-TTA + cholesterol + H+ in the lysosome. MAR03591 (EC 3.1.1.13), encoded by LIPA or CEL. KEGG R02115; MetaNetX MNXR107315. Closed in the default model.
- cholesterol-ester-6,9,12,15,18-tetraco + H2O -> (6Z,9Z,12Z,15Z,18Z)-TPA + cholesterol + H+ in the lysosome. MAR03592 (EC 3.1.1.13), encoded by LIPA or CEL. KEGG R02115; MetaNetX MNXR107315. Closed in the default model.
- cholesterol-ester-4,7,10,13,16-docosa + H2O -> (4Z,7Z,10Z,13Z,16Z)-DPA + cholesterol + H+ in the lysosome. MAR03593 (EC 3.1.1.13), encoded by LIPA or CEL. KEGG R02115; MetaNetX MNXR107315. Closed in the default model.
- cholesterol-ester-11,14-eicosa + H2O -> (11Z,14Z)-eicosadienoic acid + cholesterol + H+ in the lysosome. MAR03594 (EC 3.1.1.13), encoded by LIPA or CEL. KEGG R02115; MetaNetX MNXR107315. Closed in the default model.
- cholesterol-ester-13,16-docosa + H2O -> (13Z,16Z)-docosadienoic acid + cholesterol + H+ in the lysosome. MAR03595 (EC 3.1.1.13), encoded by LIPA or CEL. KEGG R02115; MetaNetX MNXR107315. Closed in the default model.
- cholesterol-ester-10,13,16-docosa + H2O -> 10,13,16-docosatriynoic acid + cholesterol + H+ in the lysosome. MAR03596 (EC 3.1.1.13), encoded by LIPA or CEL. KEGG R02115; MetaNetX MNXR107315. Closed in the default model.
- cholesterol + lauroyl-CoA -> cholesterol-ester-laur + CoA in the endoplasmic reticulum. MAR03625 (EC 2.3.1.26), encoded by SOAT1 or SOAT2. KEGG R01461; MetaNetX MNXR107008. Closed in the default model.
- cholesterol-ester-laur + H2O -> cholesterol + H+ + lauric acid in the endoplasmic reticulum. MAR03684 (EC 3.1.1.13), encoded by LIPA or CEL. KEGG R02115; MetaNetX MNXR107315. Closed in the default model.
- cholesterol + tridecanoyl-CoA -> cholesterol-ester-tridec + CoA in the endoplasmic reticulum. MAR03626 (EC 2.3.1.26), encoded by SOAT1 or SOAT2. KEGG R01461; MetaNetX MNXR107008. Closed in the default model.
- cholesterol-ester-tridec + H2O -> cholesterol + H+ + tridecylic acid in the endoplasmic reticulum. MAR03685 (EC 3.1.1.13), encoded by LIPA or CEL. KEGG R02115; MetaNetX MNXR107315. Closed in the default model.
- cholesterol + myristoyl-CoA -> cholesterol-ester-myrist + CoA in the endoplasmic reticulum. MAR03627 (EC 2.3.1.26), encoded by SOAT1 or SOAT2. KEGG R01461; MetaNetX MNXR107008. Closed in the default model.
- cholesterol-ester-myrist + H2O -> cholesterol + H+ + myristic acid in the endoplasmic reticulum. MAR03686 (EC 3.1.1.13), encoded by LIPA or CEL. KEGG R02115; MetaNetX MNXR107315. Closed in the default model.
- (9E)-tetradecenoyl-CoA + cholesterol -> cholesterol-ester-9-tetrade + CoA in the endoplasmic reticulum. MAR03628 (EC 2.3.1.26), encoded by SOAT1 or SOAT2. KEGG R01461; MetaNetX MNXR107008. Closed in the default model.
- cholesterol-ester-9-tetrade + H2O -> (9E)-tetradecenoic acid + cholesterol + H+ in the endoplasmic reticulum. MAR03687 (EC 3.1.1.13), encoded by LIPA or CEL. KEGG R02115; MetaNetX MNXR107315. Closed in the default model.
- (7Z)-tetradecenoyl-CoA + cholesterol -> cholesterol-ester-7-tetrade + CoA in the endoplasmic reticulum. MAR03629 (EC 2.3.1.26), encoded by SOAT1 or SOAT2. KEGG R01461; MetaNetX MNXR107008. Closed in the default model.
- cholesterol-ester-7-tetrade + H2O -> (7Z)-tetradecenoic acid + cholesterol + H+ in the endoplasmic reticulum. MAR03688 (EC 3.1.1.13), encoded by LIPA or CEL. KEGG R02115; MetaNetX MNXR107315. Closed in the default model.
- 5-tetradecenoyl-CoA + cholesterol -> cholesterol-ester-5-tetra + CoA in the endoplasmic reticulum. MAR03630 (EC 2.3.1.26), encoded by SOAT1 or SOAT2. KEGG R01461; MetaNetX MNXR107008. Closed in the default model.
- cholesterol-ester-5-tetra + H2O -> cholesterol + H+ + physeteric acid in the endoplasmic reticulum. MAR03689 (EC 3.1.1.13), encoded by LIPA or CEL. KEGG R02115; MetaNetX MNXR107315. Closed in the default model.
- cholesterol + pentadecanoyl-CoA -> cholesterol-ester-penta + CoA in the endoplasmic reticulum. MAR03631 (EC 2.3.1.26), encoded by SOAT1 or SOAT2. KEGG R01461; MetaNetX MNXR107008. Closed in the default model.
- cholesterol-ester-penta + H2O -> cholesterol + H+ + pentadecylic acid in the endoplasmic reticulum. MAR03690 (EC 3.1.1.13), encoded by LIPA or CEL. KEGG R02115; MetaNetX MNXR107315. Closed in the default model.
- cholesterol + palmitoyl-CoA -> cholesterol-ester-palm + CoA in the endoplasmic reticulum. MAR03632 (EC 2.3.1.26), encoded by SOAT1 or SOAT2. PMID 2760547, 7822296, 9242919. KEGG R01461; MetaNetX MNXR105438, MNXR107008. Closed in the default model.
- cholesterol-ester-palm + H2O -> cholesterol + H+ + palmitate in the endoplasmic reticulum. MAR03691 (EC 3.1.1.13), encoded by LIPA or CEL. PMID 11230747, 8112342. KEGG R02115; MetaNetX MNXR105445, MNXR107315. Closed in the default model.
- 7-hexadecenoyl-CoA + cholesterol -> cholesterol-ester-7-hexa + CoA in the endoplasmic reticulum. MAR03633 (EC 2.3.1.26), encoded by SOAT1 or SOAT2. KEGG R01461; MetaNetX MNXR107008. Closed in the default model.
- cholesterol-ester-7-hexa + H2O -> 7-palmitoleic acid + cholesterol + H+ in the endoplasmic reticulum. MAR03692 (EC 3.1.1.13), encoded by LIPA or CEL. KEGG R02115; MetaNetX MNXR107315. Closed in the default model.
- cholesterol + palmitoleoyl-CoA -> cholesterol-ester-palmn + CoA in the endoplasmic reticulum. MAR03634 (EC 2.3.1.26), encoded by SOAT1 or SOAT2. PMID 2760547, 7822296, 9242919. KEGG R01461; MetaNetX MNXR105439, MNXR107008. Closed in the default model.
- cholesterol-ester-palmn + H2O -> cholesterol + H+ + palmitolate in the endoplasmic reticulum. MAR03693 (EC 3.1.1.13), encoded by LIPA or CEL. PMID 11230747, 8112342. KEGG R02115; MetaNetX MNXR105446, MNXR107315. Closed in the default model.
- cholesterol + heptadecanoyl-CoA -> cholesterol-ester-hepta + CoA in the endoplasmic reticulum. MAR03635 (EC 2.3.1.26), encoded by SOAT1 or SOAT2. KEGG R01461; MetaNetX MNXR107008. Closed in the default model.
- cholesterol-ester-hepta + H2O -> cholesterol + H+ + margaric acid in the endoplasmic reticulum. MAR03694 (EC 3.1.1.13), encoded by LIPA or CEL. KEGG R02115; MetaNetX MNXR107315. Closed in the default model.
- (10Z)-heptadecenoyl-CoA + cholesterol -> cholesterol-ester-10-hepta + CoA in the endoplasmic reticulum. MAR03636 (EC 2.3.1.26), encoded by SOAT1 or SOAT2. KEGG R01461; MetaNetX MNXR107008. Closed in the default model.
- cholesterol-ester-10-hepta + H2O -> (10Z)-heptadecenoic acid + cholesterol + H+ in the endoplasmic reticulum. MAR03695 (EC 3.1.1.13), encoded by LIPA or CEL. KEGG R02115; MetaNetX MNXR107315. Closed in the default model.
- 9-heptadecenoyl-CoA + cholesterol -> cholesterol-ester-9-heptade + CoA in the endoplasmic reticulum. MAR03637 (EC 2.3.1.26), encoded by SOAT1 or SOAT2. KEGG R01461; MetaNetX MNXR107008. Closed in the default model.
- cholesterol-ester-9-heptade + H2O -> 9-heptadecylenic acid + cholesterol + H+ in the endoplasmic reticulum. MAR03696 (EC 3.1.1.13), encoded by LIPA or CEL. KEGG R02115; MetaNetX MNXR107315. Closed in the default model.
- cholesterol + stearoyl-CoA -> cholesterol-ester-stea + CoA in the endoplasmic reticulum. MAR03638 (EC 2.3.1.26), encoded by SOAT1 or SOAT2. PMID 2760547, 7822296, 9242919. KEGG R01461; MetaNetX MNXR107008. Closed in the default model.
- cholesterol-ester-stea + H2O -> cholesterol + H+ + stearate in the endoplasmic reticulum. MAR03697 (EC 3.1.1.13), encoded by LIPA or CEL. PMID 11230747, 8112342. KEGG R02115; MetaNetX MNXR107315. Closed in the default model.
- (13Z)-octadecenoyl-CoA + cholesterol -> cholesterol-ester-13-octade + CoA in the endoplasmic reticulum. MAR03639 (EC 2.3.1.26), encoded by SOAT1 or SOAT2. KEGG R01461; MetaNetX MNXR107008. Closed in the default model.
- cholesterol-ester-13-octade + H2O -> (13Z)-octadecenoic acid + cholesterol + H+ in the endoplasmic reticulum. MAR03698 (EC 3.1.1.13), encoded by LIPA or CEL. KEGG R02115; MetaNetX MNXR107315. Closed in the default model.
- cholesterol + cis-vaccenoyl-CoA -> cholesterol-ester-cis-vac + CoA in the endoplasmic reticulum. MAR03640 (EC 2.3.1.26), encoded by SOAT1 or SOAT2. KEGG R01461; MetaNetX MNXR107008. Closed in the default model.
- cholesterol-ester-cis-vac + H2O -> cholesterol + cis-vaccenic acid + H+ in the endoplasmic reticulum. MAR03699 (EC 3.1.1.13), encoded by LIPA or CEL. KEGG R02115; MetaNetX MNXR107315. Closed in the default model.
- cholesterol + oleoyl-CoA -> cholesterol-ester-ol + CoA in the endoplasmic reticulum. MAR03641 (EC 2.3.1.26), encoded by SOAT1 or SOAT2. PMID 2760547, 7822296, 9242919. KEGG R01461; MetaNetX MNXR105440, MNXR107008. Closed in the default model.
- cholesterol-ester-ol + H2O -> cholesterol + H+ + oleate in the endoplasmic reticulum. MAR03700 (EC 3.1.1.13), encoded by LIPA or CEL. PMID 11230747, 8112342. KEGG R02115; MetaNetX MNXR105447, MNXR107315. Closed in the default model.
- (9E)-octadecenoyl-CoA + cholesterol -> cholesterol-ester-9-octa + CoA in the endoplasmic reticulum. MAR03642 (EC 2.3.1.26), encoded by SOAT1 or SOAT2. KEGG R01461; MetaNetX MNXR107008. Closed in the default model.
- cholesterol-ester-9-octa + H2O -> cholesterol + elaidate + H+ in the endoplasmic reticulum. MAR03701 (EC 3.1.1.13), encoded by LIPA or CEL. KEGG R02115; MetaNetX MNXR107315. Closed in the default model.
- (7Z)-octadecenoyl-CoA + cholesterol -> cholesterol-ester-7-octade + CoA in the endoplasmic reticulum. MAR03643 (EC 2.3.1.26), encoded by SOAT1 or SOAT2. KEGG R01461; MetaNetX MNXR107008. Closed in the default model.
- (6Z,9Z)-octadecadienoyl-CoA + cholesterol -> cholesterol-ester-6,9-octa + CoA in the endoplasmic reticulum. MAR03644 (EC 2.3.1.26), encoded by SOAT1 or SOAT2. KEGG R01461; MetaNetX MNXR107008. Closed in the default model.
- cholesterol-ester-6,9-octa + H2O -> (6Z,9Z)-octadecadienoic acid + cholesterol + H+ in the endoplasmic reticulum. MAR03703 (EC 3.1.1.13), encoded by LIPA or CEL. KEGG R02115; MetaNetX MNXR107315. Closed in the default model.
- cholesterol + nonadecanoyl-CoA -> cholesterol-ester-nanode + CoA in the endoplasmic reticulum. MAR03645 (EC 2.3.1.26), encoded by SOAT1 or SOAT2. KEGG R01461; MetaNetX MNXR107008. Closed in the default model.
- cholesterol-ester-nanode + H2O -> cholesterol + H+ + nonadecylic acid in the endoplasmic reticulum. MAR03704 (EC 3.1.1.13), encoded by LIPA or CEL. KEGG R02115; MetaNetX MNXR107315. Closed in the default model.
- cholesterol + eicosanoyl-CoA -> cholesterol-ester-eico + CoA in the endoplasmic reticulum. MAR03646 (EC 2.3.1.26), encoded by SOAT1 or SOAT2. KEGG R01461; MetaNetX MNXR107008. Closed in the default model.
- cholesterol-ester-eico + H2O -> cholesterol + eicosanoate + H+ in the endoplasmic reticulum. MAR03705 (EC 3.1.1.13), encoded by LIPA or CEL. KEGG R02115; MetaNetX MNXR107315. Closed in the default model.
- (13Z)-eicosenoyl-CoA + cholesterol -> cholesterol-ester-13-eicose + CoA in the endoplasmic reticulum. MAR03647 (EC 2.3.1.26), encoded by SOAT1 or SOAT2. KEGG R01461; MetaNetX MNXR107008. Closed in the default model.
- cholesterol-ester-13-eicose + H2O -> (13Z)-eicosenoic acid + cholesterol + H+ in the endoplasmic reticulum. MAR03706 (EC 3.1.1.13), encoded by LIPA or CEL. KEGG R02115; MetaNetX MNXR107315. Closed in the default model.
- (11Z)-eicosenoyl-CoA + cholesterol -> cholesterol-ester-11-eico + CoA in the endoplasmic reticulum. MAR03648 (EC 2.3.1.26), encoded by SOAT1 or SOAT2. KEGG R01461; MetaNetX MNXR107008. Closed in the default model.
- cholesterol-ester-11-eico + H2O -> cholesterol + cis-gondoic acid + H+ in the endoplasmic reticulum. MAR03707 (EC 3.1.1.13), encoded by LIPA or CEL. KEGG R02115; MetaNetX MNXR107315. Closed in the default model.
- 9-eicosenoyl-CoA + cholesterol -> cholesterol-ester-9-eicose + CoA in the endoplasmic reticulum. MAR03649 (EC 2.3.1.26), encoded by SOAT1 or SOAT2. KEGG R01461; MetaNetX MNXR107008. Closed in the default model.
- cholesterol-ester-9-eicose + H2O -> 9-eicosenoic acid + cholesterol + H+ in the endoplasmic reticulum. MAR03708 (EC 3.1.1.13), encoded by LIPA or CEL. KEGG R02115; MetaNetX MNXR107315. Closed in the default model.
- (8Z,11Z)-eicosadienoyl-CoA + cholesterol -> cholesterol-ester-8,11-eico + CoA in the endoplasmic reticulum. MAR03650 (EC 2.3.1.26), encoded by SOAT1 or SOAT2. KEGG R01461; MetaNetX MNXR107008. Closed in the default model.
- cholesterol-ester-8,11-eico + H2O -> 8,11-eicosadienoic acid + cholesterol + H+ in the endoplasmic reticulum. MAR03709 (EC 3.1.1.13), encoded by LIPA or CEL. KEGG R02115; MetaNetX MNXR107315. Closed in the default model.
- (5Z,8Z,11Z)-eicosatrienoyl-CoA + cholesterol -> cholesterol-ester-5,8,11-eico + CoA in the endoplasmic reticulum. MAR03651 (EC 2.3.1.26), encoded by SOAT1 or SOAT2. KEGG R01461; MetaNetX MNXR107008. Closed in the default model.
- cholesterol-ester-5,8,11-eico + H2O -> cholesterol + H+ + mead acid in the endoplasmic reticulum. MAR03710 (EC 3.1.1.13), encoded by LIPA or CEL. KEGG R02115; MetaNetX MNXR107315. Closed in the default model.
- cholesterol + heneicosanoyl-CoA -> cholesterol-ester-heneico + CoA in the endoplasmic reticulum. MAR03652 (EC 2.3.1.26), encoded by SOAT1 or SOAT2. KEGG R01461; MetaNetX MNXR107008. Closed in the default model.
- cholesterol-ester-heneico + H2O -> cholesterol + H+ + henicosanoic acid in the endoplasmic reticulum. MAR03711 (EC 3.1.1.13), encoded by LIPA or CEL. KEGG R02115; MetaNetX MNXR107315. Closed in the default model.
- cholesterol + docosanoyl-CoA -> cholesterol-ester-docosa + CoA in the endoplasmic reticulum. MAR03653 (EC 2.3.1.26), encoded by SOAT1 or SOAT2. KEGG R01461; MetaNetX MNXR107008. Closed in the default model.
- cholesterol-ester-docosa + H2O -> behenic acid + cholesterol + H+ in the endoplasmic reticulum. MAR03712 (EC 3.1.1.13), encoded by LIPA or CEL. KEGG R02115; MetaNetX MNXR107315. Closed in the default model.
- (13Z)-docosenoyl-CoA + cholesterol -> cholesterol-ester-13-docose + CoA in the endoplasmic reticulum. MAR03654 (EC 2.3.1.26), encoded by SOAT1 or SOAT2. KEGG R01461; MetaNetX MNXR107008. Closed in the default model.
- cholesterol-ester-13-docose + H2O -> cholesterol + cis-erucic acid + H+ in the endoplasmic reticulum. MAR03713 (EC 3.1.1.13), encoded by LIPA or CEL. KEGG R02115; MetaNetX MNXR107315. Closed in the default model.
- (11Z)-docosenoyl-CoA + cholesterol -> cholesterol-ester-11-docose + CoA in the endoplasmic reticulum. MAR03655 (EC 2.3.1.26), encoded by SOAT1 or SOAT2. KEGG R01461; MetaNetX MNXR107008. Closed in the default model.
- cholesterol-ester-11-docose + H2O -> cholesterol + cis-cetoleic acid + H+ in the endoplasmic reticulum. MAR03714 (EC 3.1.1.13), encoded by LIPA or CEL. KEGG R02115; MetaNetX MNXR107315. Closed in the default model.
- cholesterol + tricosanoyl-CoA -> cholesterol-ester-trico + CoA in the endoplasmic reticulum. MAR03656 (EC 2.3.1.26), encoded by SOAT1 or SOAT2. KEGG R01461; MetaNetX MNXR107008. Closed in the default model.
- cholesterol-ester-trico + H2O -> cholesterol + H+ + tricosanoic acid in the endoplasmic reticulum. MAR03715 (EC 3.1.1.13), encoded by LIPA or CEL. KEGG R02115; MetaNetX MNXR107315. Closed in the default model.
- cholesterol + tetracosanoyl-CoA -> cholesterol-ester-tetraco + CoA in the endoplasmic reticulum. MAR03657 (EC 2.3.1.26), encoded by SOAT1 or SOAT2. KEGG R01461; MetaNetX MNXR107008. Closed in the default model.
- cholesterol-ester-tetraco + H2O -> cholesterol + H+ + lignocerate in the endoplasmic reticulum. MAR03716 (EC 3.1.1.13), encoded by LIPA or CEL. KEGG R02115; MetaNetX MNXR107315. Closed in the default model.
- (15Z)-tetracosenoyl-CoA + cholesterol -> cholesterol-ester-15-tetra + CoA in the endoplasmic reticulum. MAR03658 (EC 2.3.1.26), encoded by SOAT1 or SOAT2. KEGG R01461; MetaNetX MNXR107008. Closed in the default model.
- cholesterol-ester-15-tetra + H2O -> cholesterol + H+ + nervonic acid in the endoplasmic reticulum. MAR03717 (EC 3.1.1.13), encoded by LIPA or CEL. KEGG R02115; MetaNetX MNXR107315. Closed in the default model.
- cholesterol + hexacosanoyl-CoA -> cholesterol-ester-hexacosa + CoA in the endoplasmic reticulum. MAR03659 (EC 2.3.1.26), encoded by SOAT1 or SOAT2. KEGG R01461; MetaNetX MNXR107008. Closed in the default model.
- cholesterol-ester-hexacosa + H2O -> cerotic acid + cholesterol + H+ in the endoplasmic reticulum. MAR03718 (EC 3.1.1.13), encoded by LIPA or CEL. KEGG R02115; MetaNetX MNXR107315. Closed in the default model.
- cholesterol + hexacosenoyl-CoA -> cholesterol-ester-hexecose + CoA in the endoplasmic reticulum. MAR03660 (EC 2.3.1.26), encoded by SOAT1 or SOAT2. KEGG R01461; MetaNetX MNXR107008. Closed in the default model.
- cholesterol-ester-hexecose + H2O -> cholesterol + H+ + ximenic acid in the endoplasmic reticulum. MAR03719 (EC 3.1.1.13), encoded by LIPA or CEL. KEGG R02115; MetaNetX MNXR107315. Closed in the default model.
- cholesterol + linolenoyl-CoA -> cholesterol-ester-linolen + CoA in the endoplasmic reticulum. MAR03661 (EC 2.3.1.26), encoded by SOAT1 or SOAT2. PMID 2760547, 7822296, 9242919. KEGG R01461; MetaNetX MNXR105442, MNXR107008. Closed in the default model.
- cholesterol-ester-linolen + H2O -> cholesterol + H+ + linolenate in the endoplasmic reticulum. MAR03720 (EC 3.1.1.13), encoded by LIPA or CEL. PMID 11230747, 8112342. KEGG R02115; MetaNetX MNXR105449, MNXR107315. Closed in the default model.
- (6Z,9Z,12Z,15Z)-octadecatetraenoyl-CoA + cholesterol -> cholesterol-ester-6,9,12,15-octa + CoA in the endoplasmic reticulum. MAR03662 (EC 2.3.1.26), encoded by SOAT1 or SOAT2. KEGG R01461; MetaNetX MNXR107008. Closed in the default model.
- cholesterol-ester-6,9,12,15-octa + H2O -> cholesterol + H+ + stearidonic acid in the endoplasmic reticulum. MAR03721 (EC 3.1.1.13), encoded by LIPA or CEL. KEGG R02115; MetaNetX MNXR107315. Closed in the default model.
- (8Z,11Z,14Z,17Z)-eicosatetraenoyl-CoA + cholesterol -> cholesterol-ester-8,11,14,17-eico + CoA in the endoplasmic reticulum. MAR03663 (EC 2.3.1.26), encoded by SOAT1 or SOAT2. KEGG R01461; MetaNetX MNXR107008. Closed in the default model.
- cholesterol-ester-8,11,14,17-eico + H2O -> cholesterol + H+ + omega-3-arachidonic acid in the endoplasmic reticulum. MAR03722 (EC 3.1.1.13), encoded by LIPA or CEL. KEGG R02115; MetaNetX MNXR107315. Closed in the default model.
- (5Z,8Z,11Z,14Z,17Z)-eicosapentaenoyl-CoA + cholesterol -> cholesterol-ester-5,8,11,14,17-eico + CoA in the endoplasmic reticulum. MAR03664 (EC 2.3.1.26), encoded by SOAT1 or SOAT2. KEGG R01461; MetaNetX MNXR107008. Closed in the default model.
- cholesterol-ester-5,8,11,14,17-eico + H2O -> cholesterol + EPA + H+ in the endoplasmic reticulum. MAR03723 (EC 3.1.1.13), encoded by LIPA or CEL. KEGG R02115; MetaNetX MNXR107315. Closed in the default model.
- (7Z,10Z,13Z,16Z,19Z)-docosapentaenoyl-CoA + cholesterol -> cholesterol-ester-7,10,13,16,19-docosa + CoA in the endoplasmic reticulum. MAR03665 (EC 2.3.1.26), encoded by SOAT1 or SOAT2. KEGG R01461; MetaNetX MNXR107008. Closed in the default model.
- cholesterol-ester-7,10,13,16,19-docosa + H2O -> cholesterol + DPA + H+ in the endoplasmic reticulum. MAR03724 (EC 3.1.1.13), encoded by LIPA or CEL. KEGG R02115; MetaNetX MNXR107315. Closed in the default model.
- (9Z,12Z,15Z,18Z,21Z)-tetracosapentaenoyl-CoA + cholesterol -> cholesterol-ester-9,12,15,18,21-tetra + CoA in the endoplasmic reticulum. MAR03666 (EC 2.3.1.26), encoded by SOAT1 or SOAT2. KEGG R01461; MetaNetX MNXR107008. Closed in the default model.
- cholesterol-ester-9,12,15,18,21-tetra + H2O -> (9Z,12Z,15Z,18Z,21Z)-TPA + cholesterol + H+ in the endoplasmic reticulum. MAR03725 (EC 3.1.1.13), encoded by LIPA or CEL. KEGG R02115; MetaNetX MNXR107315. Closed in the default model.
- (6Z,9Z,12Z,15Z,18Z,21Z)-tetracosahexaenoyl-CoA + cholesterol -> cholesterol-ester-6,9,12,15,18,21-tetra + CoA in the endoplasmic reticulum. MAR03667 (EC 2.3.1.26), encoded by SOAT1 or SOAT2. KEGG R01461; MetaNetX MNXR107008. Closed in the default model.
- cholesterol-ester-6,9,12,15,18,21-tetra + H2O -> (6Z,9Z,12Z,15Z,18Z,21Z)-THA + cholesterol + H+ in the endoplasmic reticulum. MAR03726 (EC 3.1.1.13), encoded by LIPA or CEL. KEGG R02115; MetaNetX MNXR107315. Closed in the default model.
- (4Z,7Z,10Z,13Z,16Z,19Z)-docosahexaenoyl-CoA + cholesterol -> cholesterol-ester-4,7,10,13,16,19-doco + CoA in the endoplasmic reticulum. MAR03668 (EC 2.3.1.26), encoded by SOAT1 or SOAT2. KEGG R01461; MetaNetX MNXR107008. Closed in the default model.
- cholesterol-ester-4,7,10,13,16,19-doco + H2O -> cholesterol + DHA + H+ in the endoplasmic reticulum. MAR03727 (EC 3.1.1.13), encoded by LIPA or CEL. KEGG R02115; MetaNetX MNXR107315. Closed in the default model.
- (11Z,14Z,17Z)-eicosatrienoyl-CoA + cholesterol -> cholesterol-ester-11,14,17-eico + CoA in the endoplasmic reticulum. MAR03669 (EC 2.3.1.26), encoded by SOAT1 or SOAT2. KEGG R01461; MetaNetX MNXR107008. Closed in the default model.
- cholesterol-ester-11,14,17-eico + H2O -> (11Z,14Z,17Z)-eicosatrienoic acid + cholesterol + H+ in the endoplasmic reticulum. MAR03728 (EC 3.1.1.13), encoded by LIPA or CEL. KEGG R02115; MetaNetX MNXR107315. Closed in the default model.
- 13,16,19-docosatrienoyl-CoA + cholesterol -> cholesterol-ester-13,16,19-doco + CoA in the endoplasmic reticulum. MAR03670 (EC 2.3.1.26), encoded by SOAT1 or SOAT2. KEGG R01461; MetaNetX MNXR107008. Closed in the default model.
- cholesterol-ester-13,16,19-doco + H2O -> 13,16,19-docosatrienoic acid + cholesterol + H+ in the endoplasmic reticulum. MAR03729 (EC 3.1.1.13), encoded by LIPA or CEL. KEGG R02115; MetaNetX MNXR107315. Closed in the default model.
- 10,13,16,19-docosatetraenoyl-CoA + cholesterol -> cholesterol-ester-10,13,16,19-docosa + CoA in the endoplasmic reticulum. MAR03671 (EC 2.3.1.26), encoded by SOAT1 or SOAT2. KEGG R01461; MetaNetX MNXR107008. Closed in the default model.
- 12,15,18,21-tetracosatetraenoyl-CoA + cholesterol -> cholesterol-ester-12,15,18,21-tetracosa + CoA in the endoplasmic reticulum. MAR03672 (EC 2.3.1.26), encoded by SOAT1 or SOAT2. KEGG R01461; MetaNetX MNXR107008. Closed in the default model.
- cholesterol + linoleoyl-CoA -> cholesterol-ester-lin + CoA in the endoplasmic reticulum. MAR03673 (EC 2.3.1.26), encoded by SOAT1 or SOAT2. PMID 2760547, 7822296, 9242919. KEGG R01461; MetaNetX MNXR105441, MNXR107008. Closed in the default model.
- cholesterol-ester-lin + H2O -> cholesterol + H+ + linoleate in the endoplasmic reticulum. MAR03732 (EC 3.1.1.13), encoded by LIPA or CEL. PMID 11230747, 8112342. KEGG R02115; MetaNetX MNXR105448, MNXR107315. Closed in the default model.
- cholesterol + gamma-linolenoyl-CoA -> cholesterol-ester-gamma-lin + CoA in the endoplasmic reticulum. MAR03674 (EC 2.3.1.26), encoded by SOAT1 or SOAT2. PMID 2760547, 7822296, 9242919. KEGG R01461; MetaNetX MNXR105443, MNXR107008. Closed in the default model.
- cholesterol-ester-gamma-lin + H2O -> cholesterol + gamma-linolenate + H+ in the endoplasmic reticulum. MAR03733 (EC 3.1.1.13), encoded by LIPA or CEL. PMID 11230747, 8112342. KEGG R02115; MetaNetX MNXR105450, MNXR107315. Closed in the default model.
- cholesterol + dihomo-gamma-linolenoyl-CoA -> cholesterol-ester-dihomo-gamma + CoA in the endoplasmic reticulum. MAR03675 (EC 2.3.1.26), encoded by SOAT1 or SOAT2. KEGG R01461; MetaNetX MNXR107008. Closed in the default model.
- cholesterol-ester-dihomo-gamma + H2O -> cholesterol + dihomo-gamma-linolenate + H+ in the endoplasmic reticulum. MAR03734 (EC 3.1.1.13), encoded by LIPA or CEL. KEGG R02115; MetaNetX MNXR107315. Closed in the default model.
- arachidonyl-CoA + cholesterol -> cholesterol-ester-arach + CoA in the endoplasmic reticulum. MAR03676 (EC 2.3.1.26), encoded by SOAT1 or SOAT2. PMID 2760547, 7822296, 9242919. KEGG R01461; MetaNetX MNXR105444, MNXR107008. Closed in the default model.
- cholesterol-ester-arach + H2O -> arachidonate + cholesterol + H+ in the endoplasmic reticulum. MAR03735 (EC 3.1.1.13), encoded by LIPA or CEL. PMID 11230747, 8112342. KEGG R02115; MetaNetX MNXR105451, MNXR107315. Closed in the default model.
- (7Z,10Z,13Z,16Z)-docosatetraenoyl-CoA + cholesterol -> cholesterol-ester-7,10,13,16-docosa + CoA in the endoplasmic reticulum. MAR03677 (EC 2.3.1.26), encoded by SOAT1 or SOAT2. KEGG R01461; MetaNetX MNXR107008. Closed in the default model.
- cholesterol-ester-7,10,13,16-docosa + H2O -> adrenic acid + cholesterol + H+ in the endoplasmic reticulum. MAR03736 (EC 3.1.1.13), encoded by LIPA or CEL. KEGG R02115; MetaNetX MNXR107315. Closed in the default model.
- (9Z,12Z,15Z,18Z)-tetracosatetraenoyl-CoA + cholesterol -> cholesterol-ester-9,12,15,18-tetraco + CoA in the endoplasmic reticulum. MAR03678 (EC 2.3.1.26), encoded by SOAT1 or SOAT2. KEGG R01461; MetaNetX MNXR107008. Closed in the default model.
- cholesterol-ester-9,12,15,18-tetraco + H2O -> (9Z,12Z,15Z,18Z)-TTA + cholesterol + H+ in the endoplasmic reticulum. MAR03737 (EC 3.1.1.13), encoded by LIPA or CEL. KEGG R02115; MetaNetX MNXR107315. Closed in the default model.
- (6Z,9Z,12Z,15Z,18Z)-tetracosapentaenoyl-CoA + cholesterol -> cholesterol-ester-6,9,12,15,18-tetraco + CoA in the endoplasmic reticulum. MAR03679 (EC 2.3.1.26), encoded by SOAT1 or SOAT2. KEGG R01461; MetaNetX MNXR107008. Closed in the default model.
- cholesterol-ester-6,9,12,15,18-tetraco + H2O -> (6Z,9Z,12Z,15Z,18Z)-TPA + cholesterol + H+ in the endoplasmic reticulum. MAR03738 (EC 3.1.1.13), encoded by LIPA or CEL. KEGG R02115; MetaNetX MNXR107315. Closed in the default model.
- (4Z,7Z,10Z,13Z,16Z)-docosapentaenoyl-CoA + cholesterol -> cholesterol-ester-4,7,10,13,16-docosa + CoA in the endoplasmic reticulum. MAR03680 (EC 2.3.1.26), encoded by SOAT1 or SOAT2. KEGG R01461; MetaNetX MNXR107008. Closed in the default model.
- cholesterol-ester-4,7,10,13,16-docosa + H2O -> (4Z,7Z,10Z,13Z,16Z)-DPA + cholesterol + H+ in the endoplasmic reticulum. MAR03739 (EC 3.1.1.13), encoded by LIPA or CEL. KEGG R02115; MetaNetX MNXR107315. Closed in the default model.
- (11Z,14Z)-eicosadienoyl-CoA + cholesterol -> cholesterol-ester-11,14-eicosa + CoA in the endoplasmic reticulum. MAR03681 (EC 2.3.1.26), encoded by SOAT1 or SOAT2. KEGG R01461; MetaNetX MNXR107008. Closed in the default model.
- cholesterol-ester-11,14-eicosa + H2O -> (11Z,14Z)-eicosadienoic acid + cholesterol + H+ in the endoplasmic reticulum. MAR03740 (EC 3.1.1.13), encoded by LIPA or CEL. KEGG R02115; MetaNetX MNXR107315. Closed in the default model.
- (13Z,16Z)-docosadienoyl-CoA + cholesterol -> cholesterol-ester-13,16-docosa + CoA in the endoplasmic reticulum. MAR03682 (EC 2.3.1.26), encoded by SOAT1 or SOAT2. KEGG R01461; MetaNetX MNXR107008. Closed in the default model.
- cholesterol-ester-13,16-docosa + H2O -> (13Z,16Z)-docosadienoic acid + cholesterol + H+ in the endoplasmic reticulum. MAR03741 (EC 3.1.1.13), encoded by LIPA or CEL. KEGG R02115; MetaNetX MNXR107315. Closed in the default model.
- 10,13,16-docosatrienoyl-CoA + cholesterol -> cholesterol-ester-10,13,16-docosa + CoA in the endoplasmic reticulum. MAR03683 (EC 2.3.1.26), encoded by SOAT1 or SOAT2. KEGG R01461; MetaNetX MNXR107008. Closed in the default model.

Genes: LIPA, CEL, SOAT1, SOAT2